273121.8 (emmamglass/PATHGENN): Exchange and demand reactions
Organism: Wolinella succinogenes DSM 1740
51 reactions.

Boundary reactions, extracellular, both ways: Citrate; Adenosine; L-Valine; Oxaloacetate; Deoxycytidine; Co2+; Phosphate; D-Fructose; Mn2+; Thiamin; Cl-; Fe2+; Ca2+; L-Methionine; L-Histidine; L-Leucine; PAN; Tetrathionate; Nicotinamide; Cytidine; L-Phenylalanine; L-Proline; Mg; L-Tyrosine; Na+; L-Tryptophan; K+; Citrulline; Pyridoxol; Riboflavin; L-Glutamate; Folate; BIOT; H2O; H+; Sulfite; D-mannose-6-phosphate; methymenaquinol 7; L-Alanine; L-Arginine; L-Asparagine; L-Aspartate; L-Cysteine; L-Glutamine; Glycine; L-Isoleucine; L-Lysine; L-Serine; L-Threonine; D-Glucose.
Boundary reactions, cytosol, leaves the system: Biomass.